AGORA2 Bacillus mycoides AH603: Propanoate metabolism
Organism: Bacillus mycoides AH603
15 reactions and 39 genes.

1. 2-Hydroxybutyrate:NAD+ Oxidoreductase (2HBO), EC 1.1.1.27
   2-Hydroxybutyrate + Nicotinamide adenine dinucleotide ⇌ 2-Oxobutanoate + proton + Nicotinamide adenine dinucleotide - reduced  (cytosol)
   Genes: WP_002064875.1 or BCERE0026_RS08735 or BCERE0026_RS23440 or BCERE0026_RS22970 or WP_016096596.1 or WP_002112560.1

2. 2-Oxobutanoate formate lyase (OBTFL), EC 2.3.1.54
   2-Oxobutanoate + Coenzyme A → Formate + Propanoyl-CoA  (cytosol)
   Genes: BCERE0026_RS02215

3. 2-Methylcitrate Synthase (MCITS), EC 2.3.3.5
   Water + Oxaloacetate + Propanoyl-CoA → 2-methylcitrate(3-) + Coenzyme A + proton  (cytosol)
   Genes: BCERE0026_RS05100

4. 2-methylcitrate dehydratase (MCITD), EC 4.2.1.79
   2-methylcitrate(3-) → (Z)-but-2-ene-1,2,3-tricarboxylate + Water  (cytosol)
   Genes: BCERE0026_RS10590 or WP_002065268.1

5. 2-Methylisocitrate Dehydratase (MICITDr), EC 4.2.1.99
   (Z)-but-2-ene-1,2,3-tricarboxylate + Water ⇌ (2S,3R)-3-hydroxybutane-1,2,3-tricarboxylate  (cytosol)
   Genes: BCERE0026_RS16645

6. methylisocitrate lyase (MCITL2), EC 4.1.3.30
   (2S,3R)-3-hydroxybutane-1,2,3-tricarboxylate ⇌ Pyruvate + Succinate  (cytosol)
   Genes: WP_002065269.1 or BCERE0026_RS10595

7. Malonyl CoA pyruvate carboxytransferase (MALCOAPYRCT)
   Malonyl-CoA + Pyruvate ⇌ Acetyl-CoA + Oxaloacetate  (cytosol)
   Genes: BCERE0026_RS18200 or WP_033707132.1

8. S 2 Methyl 3 oxopropanoyl CoA pyruvate carboxyltransferase (PYRCT)
   (S)-methylmalonyl-CoA(5-) + Pyruvate ⇌ Oxaloacetate + Propanoyl-CoA  (cytosol)
   Genes: WP_033707132.1 or BCERE0026_RS18200

9. Phosphate acetyltransferase (PTA2), EC 2.3.1.8
   hydrogenphosphate + Propanoyl-CoA → Coenzyme A + Propanoyl phosphate  (cytosol)
   Genes: BCERE0026_RS24815 or WP_002016367.1

10. Propionate kinase (PPAKr), EC 2.7.2.1
   ADP + Propanoyl phosphate ⇌ ATP + Propionate  (cytosol)
   Genes: WP_002015546.1 or BCERE0026_RS21845

11. Acetate Coenzyme A Ligase (ADP-Forming) (ACCOAL), EC 6.2.1.13
   ATP + Coenzyme A + Propionate → ADP + hydrogenphosphate + Propanoyl-CoA  (cytosol)
   Genes: BCERE0026_RS22025 and unknown gene

12. Acetoacetyl Coenzyme A:Acetate Coa-Transferase (AACOAT), EC 6.2.1.16
   Acetoacetate + ATP + Coenzyme A → Acetoacetyl-CoA + AMP + Diphosphate  (cytosol)
   Genes: (BCERE0026_RS04940 or BCERE0026_RS21160 or BCERE0026_RS16585 or BCERE0026_RS15180 or BCERE0026_RS11275 or WP_002064160.1 or WP_033706451.1 or BCERE0026_RS08755 or WP_002066622.1 or BCERE0026_RS04105 or WP_033707209.1) and BCERE0026_RS11595

13. ATP:branched-chain-fatty-acid 1-phosphotransferase (BFAPT)
   ATP + proton + Isobutyrate, 2-Methylpropanoate ⇌ 2-Methylpropanoyl phosphate + ADP  (cytosol)
   Genes: WP_002137918.1 or WP_002064751.1

14. 2-Hydroxybutane-1,2,4-tricarboxylate hydro-lyase (MCITD2)
   Homocitrate ⇌ Water + cis-Homoaconitate (iAF692)  (cytosol)
   Genes: WP_002064934.1

15. 3-Oxopropanoate:NADP+ oxidoreductase (decarboxylating, CoA-acetylating) (MMSAD5)
   Coenzyme A + 3-oxopropanoate + Nicotinamide adenine dinucleotide phosphate ⇌ proton + Malonyl-CoA + Nicotinamide adenine dinucleotide phosphate - reduced  (cytosol)
   Genes: WP_033706770.1 or WP_002066806.1 or BCERE0026_RS10995 or BCERE0026_RS17710